AGORA2 Enterococcus faecalis E1Sol: Others
Organism: Enterococcus faecalis E1Sol
3 reactions and 6 genes.

reaction | equation | compartment | EC | gene rule | PMID
Trimetaphosphate hydrolase | H2O + Trimetaphosphate ⇌ H+ + triphosphate(5-) | cytosol | - | WP_002389647.1 | -
triphosphoribosyl-dephospho-CoA synthase | ATP + Dephospho-CoA + H+ ⇌ Adenine + 2-(5-triphosphoribosyl)-3-dephospho-CoA | cytosol | - | WP_002358353.1 or EFJG_RS17055 or WP_002356624.1 or EFJG_RS14625 | -
Peptide-methionine thioredoxin-disulfide S-oxidoreductase | H2O + Peptide-L-methionine + Oxidized thioredoxin ⇌ Peptide-L-methionine (R)-S-oxide + Reduced thioredoxin | cytosol | - | EFJG_RS07100 | -

Genes: WP_002389647.1, WP_002358353.1, EFJG_RS17055, WP_002356624.1, EFJG_RS14625, EFJG_RS07100